Arachidonic acid metabolism in Helicobacter pylori (strain Shi470)
Subsystem of Path2Models BMID000000141607, a genome-scale metabolic model of Helicobacter pylori (strain Shi470). It holds 2 reactions and 2 genes.
The model assigns no subsystems; reactions are grouped by the KEGG pathway of their KEGG reaction, so a group may be only a fragment of its pathway. Arrows are two-way because the pipeline did not curate directions.

1. Phosphatidylcholine 2-acylhydrolase (MNXR48431_i), EC 3.1.1.4
   arachidonate + 1-acylglycerophosphocholine ⇌ a 1,2-diacyl-sn-glycero-3-phosphocholine + H2O  (intracellular)
   Genes: HPSH_04420

2. (5-Glutamyl)-peptide:amino-acid 5-glutamyltransferase (MNXR59551_i), EC 2.3.2.2
   H(+) + an L-amino acid + leukotriene C4 ⇌ 5-L-glutamyl amino acid + leukotriene D4  (intracellular)
   Genes: HPSH_05755

Genes: HPSH_04420, HPSH_05755